Oxidative Phosphorylation in Tolumonas auensis DSM 9187
Subsystem of KBase model GCF_000023065.1, a genome-scale metabolic model of Tolumonas auensis DSM 9187. It holds 11 reactions and 17 genes.
The model file names no subsystems; reactions are grouped by the subsystem or pathway that their identifiers have in BiGG, VMH, KEGG or MetaCyc, so a group may be only a fragment of its pathway.

reaction | equation | compartment | EC | gene rule | PMID
hydrogenase (ubiquinone-8: 2 protons) | 2 H+ [cytosol] + H2 [cytosol] + Ubiquinone-8 [cytosol] => 2 H+ [extracellular space] + Ubiquinol-8 [cytosol] | several | 1.18.99.1 | TOLA_RS13830 | -
succinate dehyrdogenase | FADH2 + Ubiquinone-8 => FAD + H+ + Ubiquinol-8 | cytosol | - | TOLA_RS12685 and TOLA_RS12680 | -
quinone reductase | NADH + H+ + 2-Demethylmenaquinone 8 => NAD + 2-Demethylmenaquinol 8 | cytosol | 1.6.5.2, 1.6.5.3 | TOLA_RS01655 and TOLA_RS07840 | -
NAD(P) transhydrogenase | NADH [cytosol] + NADP [cytosol] + 2 H+ [extracellular space] <=> NAD [cytosol] + NADPH [cytosol] + 2 H+ [cytosol] | several | 1.6.1.1 | TOLA_RS14330 and TOLA_RS14335 | -
lactate oxidation | L-Lactate + Ubiquinone-8 => Pyruvate + Ubiquinol-8 | cytosol | 1.1.2.3 | TOLA_RS08895 | -
Nitrate reductase (Ubiquinol-8) | 2 H+ [cytosol] + Nitrate [cytosol] + Ubiquinol-8 [cytosol] => H2O [cytosol] + 2 H+ [extracellular space] + Nitrite [cytosol] + Ubiquinone-8 [cytosol] | several | 1.7.99.4 | TOLA_RS09020 | -
Nitrate reductase (Menaquinol-8) | 2 H+ [cytosol] + Nitrate [cytosol] + Menaquinol 8 [cytosol] <=> H2O [cytosol] + 2 H+ [extracellular space] + Nitrite [cytosol] + Menaquinone 8 [cytosol] | several | - | (TOLA_RS02600 and TOLA_RS08965) or TOLA_RS09020 | -
NADH dehydrogenase (menaquinone-8 & 0 protons) | NADH + H+ + Menaquinone 8 => NAD + Menaquinol 8 | cytosol | 1.6.5.3 | TOLA_RS01655 and TOLA_RS07840 | -
cytochrome oxidase bd (menaquinol-8: 2 protons) | 0.5 O2 [cytosol] + 2 H+ [cytosol] + Menaquinol 8 [cytosol] => H2O [cytosol] + 2 H+ [extracellular space] + Menaquinone 8 [cytosol] | several | - | TOLA_RS10600 or TOLA_RS13830 or TOLA_RS10590 or TOLA_RS13825 or TOLA_RS10585 or TOLA_RS10595 | -
glycerol-3-phosphate dehydrogenase (menaquinone-8) | Glycerol-3-phosphate + Menaquinone 8 => Glycerone-phosphate + Menaquinol 8 | cytosol | 1.1.99.5 | TOLA_RS00365 | -
L-Lactate dehydrogenase (menaquinone) | L-Lactate + Menaquinone 8 => Pyruvate + Menaquinol 8 | cytosol | 1.1.2.3 | TOLA_RS08895 | -